Organism: Saccharomyces cerevisiae
Category: Metabolic

## Steps
1. Hydrogen Ion + Glycerone phosphate + NADPH => NADP + Glycerol 3-phosphate
2. (2E)-Hexadecenoyl-CoA + Glycerol 3-phosphate => Coenzyme A + 1-palmitoylglycerol 3-phosphate; catalysed by Glycerol-3-phosphate O-acyltransferase (GPT2, SCT1)
3. Palmityl-CoA + 1-palmitoylglycerol 3-phosphate => Coenzyme A + PA(12:0/12:0); catalysed by oleoyl-CoA: lysophosphatidate acyltransferase (LOA1, ALE1, TGL4, SLC1, TGL5)
4. Transport: PA(12:0/12:0) [Endoplasmic Reticulum] => PA(12:0/12:0) [Mitochondrial Outer Membrane]; transporter: ERMES COMPLEX (MMM1, MDM12, MDM10, MDM34)
5. Transport: PA(12:0/12:0) [Mitochondrial Outer Membrane] => PA(12:0/12:0) [Inner Membrane]; transporter: Ups1/Mdm35p heterodimer (UPS1, MDM35)
6. Cytidine triphosphate + Hydrogen Ion + PA(12:0/12:0) => CDP-DG(12:0/12:0) + Pyrophosphate; catalysed by Phosphatidate cytidylyltransferase (CDS1, TAM41); EC 2.7.7.41
7. CDP-DG(12:0/12:0) + Glycerol 3-phosphate => Cytidine monophosphate + PGP(12:0/12:0) + Hydrogen Ion; catalysed by CDP-diacylglycerol--glycerol-3-phosphate 3-phosphatidyltransferase (PGS1); EC 2.7.8.5
8. Water + PGP(12:0/12:0) => PG(12:0/12:0) + Phosphate; catalysed by Phosphatidylglycerophosphatase GEP4, mitochondrial (GEP4); EC 3.1.3.27
9. PG(12:0/12:0) + CDP-DG(14:1(11Z)/22:0) => Cytidine monophosphate + Hydrogen Ion + CL(12:0/12:0/14:1(11Z)/22:0); catalysed by Cardiolipin synthase (CMP-forming) (CRD1); EC 2.7.8.41
10. CL(12:0/12:0/14:1(11Z)/22:0) => CL(12:0/12:0/14:1(11Z)/22:0) (the change is not specified)
11. CL(12:0/12:0/14:1(11Z)/22:0) => 1-MLCL(0:0/16:0/16:0/16:0); catalysed by lipase Cldp1 (CENPK1137D_3078)
12. 1-MLCL(0:0/16:0/16:0/16:0) => 2-MLCL(16:0/16:0/16:0/0:0)
13. 2-MLCL(16:0/16:0/16:0/0:0) => 2-MLCL(16:0/16:0/16:0/0:0) (the change is not specified)
14. 2-MLCL(16:0/16:0/16:0/0:0) => CL(12:0/12:0/14:1(11Z)/22:0); catalysed by transacylase Taz1p (CENPK1137D_1833)

## Proteins
Glycerol-3-phosphate O-acyltransferase 2 (GPT2, P36148); Glycerol-3-phosphate O-acyltransferase 1 (SCT1, P32784); acyl-CoA:lyso-phospholipid acyltransferase (ALE1, Q08548); Probable 1-acyl-sn-glycerol-3-phosphate acyltransferase (SLC1, P33333); Lipase 4 (TGL4, P36165); Lysophosphatidic acid:oleoyl-CoA acyltransferase 1 (LOA1, Q06508); Lipase 5 (TGL5, Q12043); CDP-diacylglycerol--glycerol-3-phosphate 3-phosphatidyltransferase (PGS1, P25578); Phosphatidate cytidylyltransferase, mitochondrial (TAM41, P53230); Phosphatidylglycerophosphatase GEP4, mitochondrial (GEP4, P38812); Protein UPS1, mitochondrial (UPS1, Q05776); Mitochondrial distribution and morphology protein 34 (MDM34, P53083); Phosphatidate cytidylyltransferase (CDS1, P38221); Mitochondrial distribution and morphology protein 35 (MDM35, O60200); Maintenance of mitochondrial morphology protein 1 (MMM1, P41800); Mitochondrial distribution and morphology protein 10 (MDM10, P18409); Mitochondrial distribution and morphology protein 12 (MDM12, Q92328); Cardiolipin synthase (CMP-forming) (CRD1, Q07560); lipase Cldp1 (CENPK1137D_3078, N1P9W4); transacylase Taz1p (CENPK1137D_1833, N1NWI7)

## Metabolites
(2E)-Hexadecenoyl-CoA; 1-MLCL(0:0/16:0/16:0/16:0); 1-palmitoylglycerol 3-phosphate; 2-MLCL(16:0/16:0/16:0/0:0); CDP-DG(12:0/12:0); CDP-DG(14:1(11Z)/22:0); CL(12:0/12:0/14:1(11Z)/22:0); Coenzyme A; Cytidine monophosphate; Cytidine triphosphate; Glycerol 3-phosphate; Glycerone phosphate; Hydrogen Ion; NADP; NADPH; PA(12:0/12:0); PG(12:0/12:0); PGP(12:0/12:0); Palmityl-CoA; Phosphate; Pyrophosphate; Water

## Description
The biosynthesis of cardiolipin (CL) begins in the endoplasmic reticulum. Glycerone phosphate interacts with an NADPH resulting in the release of NADP and glycerol 3-phosphate. Glycerol 3-phosphate reacts with glycerol-3-phosphate O-acyltransferase resulting in the release of 1-acyl-sn-glycerol 3-phosphate (lysophosphatidic acid or LysoPA). The resulting compound reacts with an acyl-CoA via lysophosphatidate acyltransferase, resulting in the release of a phosphatidic acid (PA or 1,2-diacyl-sn-glycerol 3-phosphate). Phosphatidic acid is transported to the mitochondrial outer membrane. Once in, it gets transported into the mitochondrial inner membrane. The phosphatidic acid reacts with cytidine triphosphate through a phosphatidate cytidyltransferase resulting in the release of a CDP-diacylglycerol (CDP-DG). The resulting compound reacts with a glycerol 3-phosphate through a CDP-diacylglycerol-glycerol-3-phosphate 3-phosphatidyltransferase resulting in the release of cytidine monophosphate and phosphatidylglycerophosphate (PGP). PGP reacts with phosphatidylglycerophosphatase GEP4 resulting in the release of phosphatidylglycerol (PG). PG reacts with a CDP-DG through a cardiolipin synthase resulting in the release of CL and cytidine monophosphate. Cardiolipin remodelling begins with the removal of an acyl chain to form 1-monolysocardiolipin (1-MLCL) via the lipase Cld1p. This is followed by the enzyme Taz1p transferring an acyl chain from a phospholipid (e.g. phosphatidylcholine) to reform cardiolipin.

Pathway: Cardiolipin Biosynthesis CL(12:0/12:0/14:1(11Z)/22:0) (SMP0005102, PW005900)